ANDROGEN AND ESTROGEN SYNTHESIS AND METABOLISM in an organism or community that the file does not name
Subsystem of iCHO3K_cho_generic (LewisLabUCSD/iCHO3K), a genome-scale metabolic model of an organism or community that the file does not name. It holds 86 reactions and 52 genes.

reaction | equation | compartment | EC | gene rule | PMID
GapFill-R04681 | NAD+ + estriol c ⇌ H+ + NADH + 16alpha-hydroxyestrone | cytosol | - | 100750866 or 100751291 or 100751897 or 100762147 or 100766230 or 100767580 | -
HMR_1944: Steroid 17Alpha-Monooxygenase | H+ + o2 + NADPH + pregnenolone → h2o + NADP+ + 17alpha-hydroxypregnenolone | cytosol | - | 100758683 | -
HMR_1958: 17Alpha-Hydroxypregnenolone Acetaldehyde-Lyase | 2 H+ + o2 + 2 NADPH + 17alpha-hydroxypregnenolone → 2 h2o + 2 NADP+ + acetaldehyde + dehydroepiandrosterone | cytosol | - | 100758683 | -
HMR_1967: 3Beta-Hydroxy-Delta5-Steroid Dehydrogenase | NAD+ + dehydroepiandrosterone → H+ + NADH + androst-5-ene-3,17-dione | cytosol | - | 100770922 | -
HMR_1970: Steroid Delta-Isomerase | androst-5-ene-3,17-dione → androst-4-ene-3,17-dione | cytosol | - | 100767530 | -
HMR_2014: Delta4-3-Oxosteroid 5Beta-Reductase | H+ + NADPH + androst-4-ene-3,17-dione ⇌ NADP+ + 5alpha-androstane-3,17-dione | cytosol | - | 100770348 | -
HMR_2016: 3 (Or 17)Alpha-Hydroxysteroid Dehydrogenase | H+ + NADH + 5alpha-androstane-3,17-dione → NAD+ + androsterone | cytosol | - | 100770100 | -
RE3220C: Steryl-Sulfatase | H+ + sulfate + androsterone ⇌ h2o + androsterone sulfate | cytosol | - | 113838854 | -
HMR_2018: 3 (Or 17)Alpha-Hydroxysteroid Dehydrogenase | H+ + NADPH + 5alpha-androstane-3,17-dione → NADP+ + androsterone | cytosol | - | 100770100 | -
HMR_2032: Unspecific Monooxygenase | 2 H+ + o2 + androst-4-ene-3,17-dione → h2o + 19-hydroxyandrostenedione | cytosol | - | 100766524 or 100750508 or 100754462 or 100765891 or 100765057 or 100769024 or 100759241 or 100751269 or 100755851 or 100769255 or 100761779 or 100754177 or 100772193 or 100766854 or 100771787 or 100772358 or 100774146 | -
HMR_2033: Unspecific Monooxygenase | o2 + 19-hydroxyandrostenedione → hydrogen peroxide + 19-oxoandrostenedione | cytosol | - | 100766524 or 100750508 or 100754462 or 100765891 or 100765057 or 100769024 or 100759241 or 100751269 or 100755851 or 100769255 or 100761779 or 100754177 or 100772193 or 100766854 or 100771787 or 100772358 or 100774146 | -
HMR_2034: Unspecific Monooxygenase | H+ + o2 + 19-oxoandrostenedione → h2o + formate + estrone cytosol | cytosol | - | 100766524 or 100750508 or 100754462 or 100765891 or 100765057 or 100769024 or 100759241 or 100751269 or 100755851 or 100769255 or 100761779 or 100754177 or 100772193 or 100766854 or 100771787 or 100772358 or 100774146 | -
RE1582C: RE1582 | H+ + o2 + NADPH + estrone cytosol → h2o + NADP+ + 4-hydroxyestrone | cytosol | - | 100755851 and 107976996 | -
HMR_2076: Peroxidase | hydrogen peroxide + 4-hydroxyestrone ⇌ 2 h2o + estrone-3,4-semiquinone | cytosol | - | 100757792 or 100774668 or 100754867 or 100751941 or 100751071 | -
RE1700C: RE1700 | 2 h2o + 3 o2 + estrone-3,4-semiquinone → 4 H+ + 4 superoxide anion + estrone-3,4-quinone | cytosol | - | - | -
RE1817C: RE1817 | reduced glutathione + estrone-3,4-quinone ⇌ 4-hydroxyestrone-2-s-glutathione | cytosol | - | - | -
RE1629C: RE1629 | s-adenosyl-l-methionine + 4-hydroxyestrone ⇌ H+ + s-adenosyl-l-homocysteine + 4-methoxyestrone | cytosol | - | 100770626 | -
RE1627C: RE1627 | s-adenosyl-l-methionine + 2-hydroxyestradiol-17beta ⇌ H+ + s-adenosyl-l-homocysteine + 2-hydroxy-3-methoxy-17beta-estradiol | cytosol | - | 100770626 | -
RE1628C: RE1628 | s-adenosyl-l-methionine + 4,17 dihydroxy estradiol ⇌ H+ + s-adenosyl-l-homocysteine + 4-methoxy-17beta-estradiol | cytosol | - | 100770626 | -
RE1630C: RE1630 | s-adenosyl-l-methionine + 2-hydroxyestrone ⇌ H+ + s-adenosyl-l-homocysteine + 2-methoxyestrone | cytosol | 2.1.1.6 | 100770626 | -
RE1631C: RE1631 | s-adenosyl-l-methionine + 2-hydroxyestrone ⇌ H+ + s-adenosyl-l-homocysteine + 2-hydroxy-3-methoxyestrone | cytosol | - | 100770626 | -
RE2386C: RE2386 | s-adenosyl-l-methionine + 2-hydroxyestradiol-17beta ⇌ H+ + s-adenosyl-l-homocysteine + 2-methoxyestradiol-17beta | cytosol | 2.1.1.6 | 100770626 | -
RE1587C: RE1587 | H+ + o2 + NADPH + estrone cytosol → h2o + NADP+ + 2-hydroxyestrone | cytosol | 1.14.14.1 | 100755851 and 107976996 | -
HMR_2061: Peroxidase | hydrogen peroxide + 2-hydroxyestrone ⇌ 2 h2o + estrone-2,3-semiquinone | cytosol | - | 100757792 or 100774668 or 100754867 or 100751941 or 100751071 | -
RE1699C: RE1699 | 2 h2o + 3 o2 + estrone-2,3-semiquinone → 4 H+ + 4 superoxide anion + estrone-2,3-quinone | cytosol | - | - | -
RE1815C: RE1815 | reduced glutathione + estrone-2,3-quinone ⇌ 2-hydroxyestrone-1-s-glutathione | cytosol | - | - | -
RE2319C: RE2319 | reduced glutathione + estrone-2,3-quinone ⇌ 2-hydroxyestrone-4-s-glutathione | cytosol | - | - | -
RE2235C: RE2235 | H+ + o2 + NADPH + estrone cytosol → h2o + NADP+ + 16alpha-hydroxyestrone | cytosol | 1.14.13.-, 1.14.14.1 | 100751269 | -
HMR_1962: Alcohol Sulfotransferase | 3'-phosphoadenosine 5'-phosphosulfate; (2r,3s,4r,5r)-5-(6-amino-9h-purin-9-yl)-4-hydroxy-2-({[(sulfonatooxy)phosphinato]oxy}methyl)oxolan-3-yl phosphate + 17alpha-hydroxypregnenolone → H+ + adenosine 3',5'-bismonophosphate + 17alpha-hydroxypregnenolone sulfate | cytosol | - | 100774216 | -
HMR_1982: 3Beta-Hydroxy-Delta5-Steroid Dehydrogenase | NAD+ + 17alpha-hydroxypregnenolone → H+ + NADH + pregn-5-ene-3,20-dione-17-ol | cytosol | - | 100770922 | -
HMR_1983: Steroid Delta-Isomerase | pregn-5-ene-3,20-dione-17-ol → 17alpha-hydroxyprogesterone | cytosol | - | 100767530 | -
HMR_1968: 3Beta-Hydroxy-Delta5-Steroid Dehydrogenase | NAD+ + dehydroepiandrosterone → H+ + NADH + androst-5-ene-3,17-dione | endoplasmic reticulum | - | 100770922 | -
HMR_1971: Steroid Delta-Isomerase | androst-5-ene-3,17-dione → androst-4-ene-3,17-dione | endoplasmic reticulum | - | 100767530 | -
HMR_1976: 3-Oxo-5Alpha-Steroid 4-Dehydrogenase (NADP+) | H+ + NADPH + tststerone c → NADP+ + 17beta-hydroxy-5alpha-androstan-3-one | cytosol | - | 100766917 or 100770660 or 100761447 | -
RE3108C: RE3108 | NADP+ + 5alpha-androstane-3alpha,17beta-diol ⇌ H+ + NADPH + 17beta-hydroxy-5alpha-androstan-3-one | cytosol | - | 100752553 | -
RE3111C: RE3111 | NAD+ + androst-5-ene-3beta,17beta-diol ⇌ H+ + NADH + 17beta-hydroxy-5alpha-androstan-3-one | cytosol | - | 113830678 or 113833179 or 113833198 or 100772588 | -
RE3218C: Steryl-Sulfatase | 2 H+ + sulfate + 17beta-hydroxy-5alpha-androstan-3-one ⇌ h2o + 5alpha-dihydrotestosterone sulfate | cytosol | - | 113838854 | -
HMR_2029: Unspecific Monooxygenase | 2 H+ + o2 + tststerone c → h2o + w hydroxy testosterone; 19-hydroxytestosterone | cytosol | - | 100766524 or 100750508 or 100754462 or 100765891 or 100765057 or 100769024 or 100759241 or 100751269 or 100755851 or 100769255 or 100761779 or 100754177 or 100772193 or 100766854 or 100771787 or 100772358 or 100774146 | -
HMR_2030: Unspecific Monooxygenase | o2 + w hydroxy testosterone; 19-hydroxytestosterone → hydrogen peroxide + 19-oxo-testosterone | cytosol | - | 100766524 or 100750508 or 100754462 or 100765891 or 100765057 or 100769024 or 100759241 or 100751269 or 100755851 or 100769255 or 100761779 or 100754177 or 100772193 or 100766854 or 100771787 or 100772358 or 100774146 | -
HMR_2031: Unspecific Monooxygenase | H+ + o2 + 19-oxo-testosterone → h2o + formate + estradiol c | cytosol | - | 100766524 or 100750508 or 100754462 or 100765891 or 100765057 or 100769024 or 100759241 or 100751269 or 100755851 or 100769255 or 100761779 or 100754177 or 100772193 or 100766854 or 100771787 or 100772358 or 100774146 | -
RE1632C: RE1632 | H+ + o2 + NADPH + estradiol c → h2o + NADP+ + 4,17 dihydroxy estradiol | cytosol | - | (100751269 or 100755851 or 100759241) and 107976996 | -
HMR_2088: Peroxidase | 2 h2o + 17beta-estradiol-3,4-semiquinone ⇌ hydrogen peroxide + 4,17 dihydroxy estradiol | cytosol | - | 100757792 or 100774668 or 100754867 or 100751941 or 100751071 | -
RE3013C: RE3013 | H+ + o2 + NADPH + estradiol c → h2o + NADP+ + 2-hydroxyestradiol-17beta | cytosol | 1.14.14.1 | 100758683 | -
HMR_2099: Peroxidase | 2 h2o + 17beta-estradiol-2,3-semiquinone ⇌ hydrogen peroxide + 2-hydroxyestradiol-17beta | cytosol | - | 100757792 or 100774668 or 100754867 or 100751941 or 100751071 | -
HMR_2089: Peroxidase | 2 h2o + 17beta-estradiol-3,4-semiquinone ⇌ hydrogen peroxide + 4-hydroxyestradiol | lysosome | - | 100757792 or 100774668 or 100754867 or 100751941 or 100751071 | -
HMR_2100: Peroxidase | 2 h2o + 17beta-estradiol-2,3-semiquinone ⇌ hydrogen peroxide + 2-hydroxyestradiol-17beta | lysosome | - | 100757792 or 100774668 or 100754867 or 100751941 or 100751071 | -
RE1582L: RE1582 | H+ + O2 + Estrone cytosol + nadph(-4) → h2o + nadp(-3) + 4-hydroxyestrone | lysosome | - | 100755851 and 107976996 | -
HMR_2077: Peroxidase | hydrogen peroxide + 4-hydroxyestrone ⇌ 2 h2o + estrone-3,4-semiquinone | lysosome | - | 100757792 or 100774668 or 100754867 or 100751941 or 100751071 | -
RE1582R: RE1582 | o2 + H+ + NADPH + estrone cytosol → h2o + NADP+ + 4-hydroxyestrone | endoplasmic reticulum | - | (100751269 or 100755851 or 100759241) and 107976996 | -
HMR_2078: Peroxidase | hydrogen peroxide + 4-hydroxyestrone ⇌ 2 h2o + estrone-3,4-semiquinone | endoplasmic reticulum | - | 100757792 or 100774668 or 100754867 or 100751941 or 100751071 | -
RE1587L: RE1587 | H+ + O2 + Estrone cytosol + nadph(-4) → h2o + nadp(-3) + 2-hydroxyestrone | lysosome | 1.14.14.1 | 100755851 and 107976996 | -
HMR_2062: Peroxidase | hydrogen peroxide + 2-hydroxyestrone ⇌ 2 h2o + estrone-2,3-semiquinone | lysosome | - | 100757792 or 100774668 or 100754867 or 100751941 or 100751071 | -
RE1587R: RE1587 | o2 + H+ + NADPH + estrone cytosol → h2o + NADP+ + 2-hydroxyestrone | endoplasmic reticulum | 1.14.14.1 | (100751269 or 100755851 or 100759241) and 107976996 | -
HMR_2063: Peroxidase | hydrogen peroxide + 2-hydroxyestrone ⇌ 2 h2o + estrone-2,3-semiquinone | endoplasmic reticulum | - | 100757792 or 100774668 or 100754867 or 100751941 or 100751071 | -
RE1630R: RE1630 | s-adenosyl-l-methionine + 2-hydroxyestrone ⇌ H+ + s-adenosyl-l-homocysteine + 2-methoxyestrone | endoplasmic reticulum | 2.1.1.6 | 100770626 | -
RE1635M: RE1635 | reduced glutathione + 17beta-estradiol-2,3-quinone ⇌ 2-hydroxy-17beta-estradiol-4-s-glutathione | mitochondrion | - | 100750691 or 100764455 or 100774867 | -
RE1635R: RE1635 | reduced glutathione + 17beta-estradiol-2,3-quinone ⇌ 2-hydroxy-17beta-estradiol-4-s-glutathione | endoplasmic reticulum | - | 100764249 or 100759236 or 100774867 | -
RE1635X: RE1635 | reduced glutathione + 17beta-estradiol-2,3-quinone ⇌ 2-hydroxy-17beta-estradiol-4-s-glutathione | peroxisome | - | 100750691 or 100774867 | -
RE1701C: RE1701 | 2 h2o + 3 o2 + 17beta-estradiol-2,3-semiquinone → 4 H+ + 4 superoxide anion + 17beta-estradiol-2,3-quinone | cytosol | - | - | -
RE1635C: RE1635 | reduced glutathione + 17beta-estradiol-2,3-quinone ⇌ 2-hydroxy-17beta-estradiol-4-s-glutathione | cytosol | - | - | -
RE2318C: RE2318 | reduced glutathione + 17beta-estradiol-2,3-quinone ⇌ 2-hydroxy-17beta-estradiol-1-s-glutathione | cytosol | - | - | -
RE1702C: RE1702 | 2 h2o + 3 o2 + 17beta-estradiol-3,4-semiquinone → 4 H+ + 4 superoxide anion + 17beta-estradiol-3,4-quinone | cytosol | - | - | -
RE1816C: RE1816 | reduced glutathione + 17beta-estradiol-3,4-quinone ⇌ 4-hydroxy-17beta-estradiol-2-s-glutathione | cytosol | - | - | -
RE1815M: RE1815 | reduced glutathione + estrone-2,3-quinone ⇌ 2-hydroxyestrone-1-s-glutathione | mitochondrion | - | 100750691 or 100764455 or 100774867 | -
RE1815R: RE1815 | reduced glutathione + estrone-2,3-quinone ⇌ 2-hydroxyestrone-1-s-glutathione | endoplasmic reticulum | - | 100764249 or 100759236 or 100774867 | -
RE1815X: RE1815 | reduced glutathione + estrone-2,3-quinone ⇌ 2-hydroxyestrone-1-s-glutathione | peroxisome | - | 100750691 or 100774867 | -
RE1816M: RE1816 | reduced glutathione + 17beta-estradiol-3,4-quinone ⇌ 4-hydroxy-17beta-estradiol-2-s-glutathione | mitochondrion | - | 100750691 or 100764455 or 100774867 | -
RE1816R: RE1816 | reduced glutathione + 17beta-estradiol-3,4-quinone ⇌ 4-hydroxy-17beta-estradiol-2-s-glutathione | endoplasmic reticulum | - | 100764249 or 100759236 or 100774867 | -
RE1816X: RE1816 | reduced glutathione + 17beta-estradiol-3,4-quinone ⇌ 4-hydroxy-17beta-estradiol-2-s-glutathione | peroxisome | - | 100750691 or 100774867 | -
RE1817M: RE1817 | reduced glutathione + estrone-3,4-quinone ⇌ 4-hydroxyestrone-2-s-glutathione | mitochondrion | - | 100750691 or 100764455 or 100774867 | -
RE1817R: RE1817 | reduced glutathione + estrone-3,4-quinone ⇌ 4-hydroxyestrone-2-s-glutathione | endoplasmic reticulum | - | 100764249 or 100759236 or 100774867 | -
RE1817X: RE1817 | reduced glutathione + estrone-3,4-quinone ⇌ 4-hydroxyestrone-2-s-glutathione | peroxisome | - | 100750691 or 100774867 | -
RE2235R: RE2235 | o2 + H+ + NADPH + estrone cytosol → h2o + NADP+ + 16alpha-hydroxyestrone | endoplasmic reticulum | 1.14.13.-, 1.14.14.1 | (100751269 or 100754177 or 100766524) and 107976996 | -
RE2318M: RE2318 | reduced glutathione + 17beta-estradiol-2,3-quinone ⇌ 2-hydroxy-17beta-estradiol-1-s-glutathione | mitochondrion | - | 100750691 or 100764455 or 100774867 | -
RE2318R: RE2318 | reduced glutathione + 17beta-estradiol-2,3-quinone ⇌ 2-hydroxy-17beta-estradiol-1-s-glutathione | endoplasmic reticulum | - | 100764249 or 100759236 or 100774867 | -
RE2318X: RE2318 | reduced glutathione + 17beta-estradiol-2,3-quinone ⇌ 2-hydroxy-17beta-estradiol-1-s-glutathione | peroxisome | - | 100750691 or 100774867 | -
RE2319M: RE2319 | reduced glutathione + estrone-2,3-quinone ⇌ 2-hydroxyestrone-4-s-glutathione | mitochondrion | - | 100750691 or 100764455 or 100774867 | -
RE2319R: RE2319 | reduced glutathione + estrone-2,3-quinone ⇌ 2-hydroxyestrone-4-s-glutathione | endoplasmic reticulum | - | 100764249 or 100759236 or 100774867 | -
RE2319X: RE2319 | reduced glutathione + estrone-2,3-quinone ⇌ 2-hydroxyestrone-4-s-glutathione | peroxisome | - | 100750691 or 100774867 | -
RE3013R: RE3013 | o2 + H+ + NADPH + estradiol c → h2o + NADP+ + 2-hydroxyestradiol-17beta | endoplasmic reticulum | 1.14.14.1 | (100751269 or 100755851 or 100759241 or 100763166 or 100771066 or 100766524) and 107976996 | -
RE3111M: RE3111 | NAD+ + androst-5-ene-3beta,17beta-diol ⇌ H+ + NADH + 17beta-hydroxy-5alpha-androstan-3-one | mitochondrion | - | 100770922 | -
RE3111R: RE3111 | NAD+ + androst-5-ene-3beta,17beta-diol ⇌ H+ + NADH + 17beta-hydroxy-5alpha-androstan-3-one | endoplasmic reticulum | - | 100770922 | -
RE3218R: Steryl-Sulfatase | 2 H+ + sulfate + 17beta-hydroxy-5alpha-androstan-3-one ⇌ h2o + 5alpha-dihydrotestosterone sulfate | endoplasmic reticulum | - | 113838854 | -
RE3218L: Steryl-Sulfatase | 2 H+ + sulfate + 17beta-hydroxy-5alpha-androstan-3-one ⇌ h2o + 5alpha-dihydrotestosterone sulfate | lysosome | - | 113838854 | -
RE3220L: Steryl-Sulfatase | H+ + sulfate + androsterone ⇌ h2o + androsterone sulfate | lysosome | - | 113838854 | -
RE3220R: Steryl-Sulfatase | H+ + sulfate + androsterone ⇌ h2o + androsterone sulfate | endoplasmic reticulum | - | 113838854 | -